Organism: Mus musculus
Category: Metabolic
Propagated by homology from PW039693

## Description
A triglyceride (TG, triacylglycerol, TAG, or triacylglyceride) is an ester derived from glycerol and three fatty acids. Triglycerides are the main constituents of body fat in humans and other animals, as well as vegetable fat. They are also present in the blood to enable the bidirectional transference of adipose fat and blood glucose from the liver, and are a major component of human skin oils (Wikipedia). De novo biosynthesis of triglycerides is also known as the phosphatidic acid pathway, and it is mainly associated with the liver and adipose tissue. All membrane-localized enzymes are coloured dark green in the image. First, dihydroxyacetone phosphate (or glycerone phosphate) from glycolysis is used by the cytosolic enzyme glycerol-3-phosphate dehydrogenase [NAD(+)] to synthesize sn-glycerol 3-phosphate. Second, the mitochondrial outer membrane enzyme glycerol-3-phosphate acyltransferase esterifies an acyl-group to the sn-1 position of sn-glycerol 3-phosphate to form 1-acyl-sn-glycerol 3-phosphate (lysophosphatidic acid or LPA). The next three steps are localized to the endoplasmic reticulum membrane. The enzyme 1-acyl-sn-glycerol-3-phosphate acyltransferase converts LPA into phosphatidic acid (1,2-diacyl-sn-glycerol 3-phosphate) by esterifying an acyl-group to the sn-2 position of the glycerol backbone. Next, magnesium-dependent phosphatidate phosphatase catalyzes the conversion of phosphatidic acid into diacylglycerol. Last, the enzyme diacylglycerol O-acyltransferase synthesizes triacylglycerol from diacylglycerol and a fatty acyl-CoA.

## Reactions
1. NADH + Dihydroxyacetone phosphate + Hydrogen Ion => NAD + Glycerol 3-phosphate; enzyme: Glycerol-3-phosphate dehydrogenase [NAD(+)], cytoplasmic (Gpd1)
2. Anteisopentacosanoyl-CoA + Glycerol 3-phosphate => Coenzyme A + LPA(a-25:0/0:0); enzyme: Glycerol-3-phosphate acyltransferase 1, mitochondrial (Gpam)
3. Transport: LPA(a-25:0/0:0) [Mitochondrial Outer Membrane] => LPA(a-25:0/0:0) [Endoplasmic Reticulum Membrane]
4. LPA(a-25:0/0:0) + Lauroyl-CoA => Coenzyme A + PA(a-25:0/12:0); enzyme: 1-acyl-sn-glycerol-3-phosphate acyltransferase beta (Agpat2)
5. Water + PA(a-25:0/12:0) => Phosphate + DG(a-25:0/12:0/0:0); enzyme: Phosphatidate phosphatase LPIN1 (Lpin1)
6. Isoeicosanoyl-CoA + DG(a-25:0/12:0/0:0) => Coenzyme A + TG(a-25:0/12:0/i-20:0); enzyme: Diacylglycerol O-acyltransferase 1 (Dgat1)

## Linked pathways
Glycolysis via Dihydroxyacetone phosphate

## Proteins
Diacylglycerol O-acyltransferase 1 (Dgat1, Q9Z2A7); Glycerol-3-phosphate acyltransferase 1, mitochondrial (Gpam, Q61586); Phosphatidate phosphatase LPIN1 (Lpin1, Q91ZP3); 1-acyl-sn-glycerol-3-phosphate acyltransferase beta (Agpat2, Q8K3K7); Glycerol-3-phosphate dehydrogenase [NAD(+)], cytoplasmic (Gpd1, P13707)

## Metabolites
Anteisopentacosanoyl-CoA; Coenzyme A; DG(a-25:0/12:0/0:0); Dihydroxyacetone phosphate; Glycerol 3-phosphate; Hydrogen Ion; Isoeicosanoyl-CoA; LPA(a-25:0/0:0); Lauroyl-CoA; NAD; NADH; PA(a-25:0/12:0); Phosphate; TG(a-25:0/12:0/i-20:0); Water

## References
PMID 8944226

Pathway: De Novo Triacylglycerol Biosynthesis TG(a-25:0/12:0/i-20:0) (SMP0103373, PW104413)